guanosine nucleotides degradation II in an organism or community that the file does not name
Subsystem of filtered-Reactions.tbl (DriesClose/Validation-PaRMMoSaHN), a genome-scale metabolic model of an organism or community that the file does not name. It holds 27 reactions and 3 genes.

1. Adenosine 5'-monophosphate phosphohydrolase (rxn00132_c0), EC 3.1.3.5
   H2O + AMP → Phosphate + Adenosine  (cytosol)
   Genes: EABAIN_06090 or EABAIN_07830
   KEGG R00183; MetaNetX MNXR102037

2. Adenosine ribohydrolase (rxn00927_c0), EC 3.2.2.1
   H2O + Adenosine → Adenine + D-Ribose  (cytosol)
   Genes: EABAIN_06730
   KEGG R01245; MetaNetX MNXR95459

3. Xanthosine ribohydrolase (rxn01545_c0), EC 3.2.2.1
   H2O + Xanthosine ⇌ D-Ribose + XAN  (cytosol)
   Genes: EABAIN_06730
   KEGG R02143; MetaNetX MNXR105245

4. N-D-ribosylpurine ribohydrolase (rxn01683_c0), EC 3.2.2.1
   H2O + Nebularine ⇌ D-Ribose + Purine  (cytosol)
   Genes: EABAIN_06730
   KEGG R02341; MetaNetX MNXR107451

5. N-D-ribosylpurine ribohydrolase (rxn15319_c0), EC 3.2.2.1
   H2O + Nebularine ⇌ Purine + beta-D-Ribofuranose  (cytosol)
   Genes: EABAIN_06730

6. Adenosine ribohydrolase (rxn15162_c0), EC 3.2.2.1
   H2O + Adenosine ⇌ Adenine + beta-D-Ribofuranose  (cytosol)
   Genes: EABAIN_06730

7. Guanosine ribohydrolase (rxn15229_c0), EC 3.2.2.1
   H2O + Guanosine ⇌ Guanine + beta-D-Ribofuranose  (cytosol)
   Genes: EABAIN_06730

8. Inosine ribohydrolase (rxn15248_c0), EC 3.2.2.1
   H2O + Inosine ⇌ HYXN + beta-D-Ribofuranose  (cytosol)
   Genes: EABAIN_06730

9. Xanthosine ribohydrolase (rxn15307_c0), EC 3.2.2.1
   H2O + Xanthosine ⇌ XAN + beta-D-Ribofuranose  (cytosol)
   Genes: EABAIN_06730

10. Cytidine-5'-monophosphate phosphohydrolase (rxn00363_c0), EC 3.1.3.5
   H2O + CMP → Phosphate + Cytidine  (cytosol)
   Genes: EABAIN_06090 or EABAIN_07830
   KEGG R00511; MetaNetX MNXR102034

11. Uridine 5'-monophosphate phosphohydrolase (rxn00708_c0), EC 3.1.3.5
   H2O + UMP → Phosphate + Uridine  (cytosol)
   Genes: EABAIN_06090 or EABAIN_07830
   KEGG R00963; MetaNetX MNXR102032

12. Inosine 5'-monophosphate phosphohydrolase (rxn00831_c0), EC 3.1.3.5
   H2O + IMP → Phosphate + Inosine  (cytosol)
   Genes: EABAIN_06090 or EABAIN_07830
   KEGG R01126; MetaNetX MNXR102030

13. Inosine ribohydrolase (rxn01299_c0), EC 3.2.2.1
   H2O + Inosine → D-Ribose + HYXN  (cytosol)
   Genes: EABAIN_06730
   KEGG R01770; MetaNetX MNXR100844

14. Guanosine 5'-monophosphate phosphohydrolase (rxn00913_c0), EC 3.1.3.5
   H2O + GMP → Phosphate + Guanosine  (cytosol)
   Genes: EABAIN_06090 or EABAIN_07830
   KEGG R01227; MetaNetX MNXR100381

15. Guanosine ribohydrolase (rxn01226_c0), EC 3.2.2.1
   H2O + Guanosine → D-Ribose + Guanine  (cytosol)
   Genes: EABAIN_06730
   KEGG R01677; MetaNetX MNXR100392

16. Thymidylate 5'-phosphohydrolase (rxn01145_c0), EC 3.1.3.5
   H2O + dTMP → Phosphate + Thymidine  (cytosol)
   Genes: EABAIN_06090 or EABAIN_07830
   KEGG R01569; MetaNetX MNXR102035

17. 2'-Deoxycytidine 5'-monophosphate phosphohydrolase (rxn01218_c0), EC 3.1.3.5
   H2O + dCMP → Phosphate + Deoxycytidine  (cytosol)
   Genes: EABAIN_06090 or EABAIN_07830
   KEGG R01664; MetaNetX MNXR102033

18. 2'-Deoxyguanosine 5'-monophosphate phosphohydrolase (rxn01445_c0), EC 3.1.3.5
   H2O + dGMP → Phosphate + Deoxyguanosine  (cytosol)
   Genes: EABAIN_06090 or EABAIN_07830
   KEGG R01968; MetaNetX MNXR102038

19. 2'-Deoxyadenosine 5'-monophosphate phosphohydrolase (rxn01507_c0), EC 3.1.3.5
   H2O + dAMP → Phosphate + Deoxyadenosine  (cytosol)
   Genes: EABAIN_06090 or EABAIN_07830
   KEGG R02088; MetaNetX MNXR102036

20. 2'-Deoxyuridine 5'-monophosphate phosphohydrolase (rxn01521_c0), EC 3.1.3.5
   H2O + dUMP → Phosphate + Deoxyuridine  (cytosol)
   Genes: EABAIN_06090 or EABAIN_07830
   KEGG R02102; MetaNetX MNXR102028

21. Nicotinamide ribonucleotide phosphohydrolase (rxn01670_c0), EC 3.1.3.5
   H2O + Nicotinamide ribonucleotide → Phosphate + N-Ribosylnicotinamide  (cytosol)
   Genes: EABAIN_06090 or EABAIN_07830
   KEGG R02323; MetaNetX MNXR101970

22. N-Ribosylnicotinamide ribohydrolase (rxn00942_c0), EC 3.2.2.1
   H2O + N-Ribosylnicotinamide → H+ + D-Ribose + Nicotinamide  (cytosol)
   Genes: EABAIN_06730
   KEGG R01273; MetaNetX MNXR106899

23. N-ribosylnicotinamide ribohydrolase (rxn15165_c0), EC 3.2.2.1
   H2O + N-Ribosylnicotinamide → H+ + Nicotinamide + beta-D-Ribofuranose  (cytosol)
   Genes: EABAIN_06730

24. Xanthosine 5'-phosphate phosphohydrolase (rxn01961_c0), EC 3.1.3.5
   H2O + XMP → Phosphate + Xanthosine  (cytosol)
   Genes: EABAIN_06090 or EABAIN_07830
   KEGG R02719; MetaNetX MNXR102029

25. Nicotinate D-ribonucleotide phosphohydrolase (rxn02400_c0), EC 3.1.3.5
   H2O + Nicotinate ribonucleotide → Phosphate + Nicotinate D-ribonucleoside  (cytosol)
   Genes: EABAIN_06090 or EABAIN_07830
   KEGG R03346; MetaNetX MNXR102027

26. 5'-ribonucleotide phosphohydrolase (rxn05050_c0), EC 3.1.3.5
   H2O + 5'-Ribonucleotide → Phosphate + H+ + Ribonucleoside  (cytosol)
   Genes: EABAIN_06090 or EABAIN_07830
   KEGG R07297; MetaNetX MNXR110972

27. 5'-nucleotidase (dIMP) (rxn09010_c0), EC 3.1.3.5
   H2O + dIMP → Phosphate + Deoxyinosine  (cytosol)
   Genes: EABAIN_06090 or EABAIN_07830

Genes: EABAIN_06090, EABAIN_07830, EABAIN_06730